CoA synthesis in Clostridium sp KLE 1755
Subsystem of AGORA2 Clostridium sp KLE 1755, a genome-scale metabolic model of Clostridium sp KLE 1755, version 2.01. It holds 7 reactions and 5 genes.

1. acyl-carrier protein synthase, EC 2.7.8.7
   apoprotein + CoA -> acyl carrier protein + H+ + adenosine 3,5-bismonophosphate(4-)  (cytosol)

2. 2 dehydropantoate 2 reductase, EC 1.1.1.169
   2-Dehydropantoate + H+ + NADPH <-> NADP+ + (R)-Pantoate  (cytosol)
   Genes: HMPREF1548_RS16285 or HMPREF1548_RS06625

3. Pantothenate Kinase, EC 2.7.1.33
   ATP + (R)-Pantothenate -> D-4-Phosphopantothenate + ADP + H+  (cytosol)
   Genes: HMPREF1548_RS13635

4. Phosphopantothenate-Cysteine Ligase, EC 6.3.2.-, 6.3.2.5
   D-4-Phosphopantothenate + ATP + L-cysteine -> N-((R)-4-Phosphopantothenoyl)-L-cysteine + AMP + H+ + Diphosphate  (cytosol)

5. Phosphopantothenoylcysteine Decarboxylase, EC 4.1.1.36
   N-((R)-4-Phosphopantothenoyl)-L-cysteine + H+ -> CO2 + Pantetheine 4-phosphate  (cytosol)

6. Phosphopantetheine Adenylyltransferase (Ec 2.7.7.3)
   ATP + H+ + Pantetheine 4-phosphate -> Dephospho-CoA + Diphosphate  (cytosol)
   Genes: HMPREF1548_RS00065

7. Dephospho Coenzyme A Kinase, EC 2.7.1.24
   ATP + Dephospho-CoA -> ADP + CoA + H+  (cytosol)
   Genes: HMPREF1548_RS15380

Genes: HMPREF1548_RS15380, HMPREF1548_RS16285, HMPREF1548_RS06625, HMPREF1548_RS13635, HMPREF1548_RS00065